Exchange/demand reaction in Holdemania filiformis
Subsystem of Holdemania_filiformis_VPI_J1_31B_1_DSM_12042 (TobyL98/RP2_gutFBA), a genome-scale metabolic model of Holdemania filiformis. It holds 121 reactions and 113 genes.

- H2O + ATP -> H+ + phosphate + ADP in the cytosol. DM atp(c), no gene assigned.
- -> DNA replication in the cytosol. DNA replication, encoded by (545696.5.peg.1247 and 545696.5.peg.1248) or (545696.5.peg.1325 and 545696.5.peg.622) or 545696.5.peg.1439 or 545696.5.peg.1483 or 545696.5.peg.1926 or (545696.5.peg.222 and 545696.5.peg.227) or 545696.5.peg.2339 or (545696.5.peg.2495 and 545696.5.peg.3530) or 545696.5.peg.2532 or 545696.5.peg.2634 or (545696.5.peg.2762 and 545696.5.peg.2763) or 545696.5.peg.2889 or 545696.5.peg.2895 or 545696.5.peg.2934 or 545696.5.peg.3050 or (545696.5.peg.3310 and 545696.5.peg.3311) or (545696.5.peg.629 and 545696.5.peg.630) or (545696.5.peg.756 and 545696.5.peg.757 and 545696.5.peg.760 and 545696.5.peg.761).
- -> Protein biosynthesis in the cytosol. Protein biosynthesis, encoded by 545696.5.peg.1008 and 545696.5.peg.102 and 545696.5.peg.103 and 545696.5.peg.104 and 545696.5.peg.1130 and 545696.5.peg.1131 and 545696.5.peg.1148 and 545696.5.peg.1149 and 545696.5.peg.1150 and 545696.5.peg.1151 and 545696.5.peg.1152 and 545696.5.peg.1153 and 545696.5.peg.1154 and 545696.5.peg.1155 and 545696.5.peg.1156 and 545696.5.peg.1157 and 545696.5.peg.1158 and 545696.5.peg.1159 and 545696.5.peg.1160 and 545696.5.peg.1161 and 545696.5.peg.1162 and 545696.5.peg.1163 and 545696.5.peg.1164 and 545696.5.peg.1165 and 545696.5.peg.1166 and 545696.5.peg.1167 and 545696.5.peg.1172 and 545696.5.peg.1173 and 545696.5.peg.1174 and 545696.5.peg.1176 and 545696.5.peg.120 and 545696.5.peg.124 and 545696.5.peg.1276 and 545696.5.peg.1336 and 545696.5.peg.1472 and 545696.5.peg.1507 and 545696.5.peg.1508 and 545696.5.peg.1603 and 545696.5.peg.1613 and 545696.5.peg.1657 and 545696.5.peg.1714 and 545696.5.peg.1715 and 545696.5.peg.1867 and 545696.5.peg.1868 and 545696.5.peg.192 and 545696.5.peg.221 and 545696.5.peg.223 and 545696.5.peg.226 and 545696.5.peg.2320 and 545696.5.peg.2321 and 545696.5.peg.2362 and 545696.5.peg.2498 and 545696.5.peg.2553 and 545696.5.peg.2685 and 545696.5.peg.2687 and 545696.5.peg.2748 and 545696.5.peg.2794 and 545696.5.peg.2826 and 545696.5.peg.2847 and 545696.5.peg.2854 and 545696.5.peg.2944 and 545696.5.peg.2948 and 545696.5.peg.2953 and 545696.5.peg.3000 and 545696.5.peg.3054 and 545696.5.peg.3058 and 545696.5.peg.3079 and 545696.5.peg.3102 and 545696.5.peg.3199 and 545696.5.peg.3200 and 545696.5.peg.3201 and 545696.5.peg.627 and 545696.5.peg.682 and 545696.5.peg.767 and 545696.5.peg.935.
- -> RNA transcription in the cytosol. RNA transcription, encoded by 545696.5.peg.100 and 545696.5.peg.1175 and 545696.5.peg.1487 and 545696.5.peg.2720 and 545696.5.peg.2833 and 545696.5.peg.2935 and 545696.5.peg.3057 and 545696.5.peg.768 and 545696.5.peg.92 and 545696.5.peg.99.
Boundary reactions, cytosol, leaves the system: 2-(Hydroxymethyl)phenol; Hydroquinone; Produced biomass.
Boundary reactions, extracellular space, leaves the system: 3-Dehydrochenodeoxycholate; 3-Dehydrocholate; 7-Dehydrochenodeoxycholate; 3alpha,12alpha-Dihydroxy-7-oxo-5beta-cholanate; chenodeoxycholate; acetaldehyde; L-alanyl-L-aspartate; L-alanyl-L-glutamine; L-alanyl-L-glutamate; L-alanylglycine; L-alanyl-L-histidine; L-alanyl-L-leucine; L-alanyl-L-threonine; Arbutin; Arsenobetaine; Cadmium; Cholate; Choline sulfate; carbon dioxide; L-Carnitine; chromate; Dextrin; ethanol; Ferrichrome; galactitol; Glycyl-L-asparagine; Glycyl-L-aspartate; glycine betaine; Gly-Cys; Glycyl-L-glutamine; Glycyl-L-glutamate; Glycylleucine; Glycyl-L-methionine; Glycylphenylalanine; Glycylproline; Glycyl-L-tyrosine; Hg2+; Isochenodeoxycholate; Isocholate; (R)-lactate; (S)-lactate; Maltohexaose; maltotriose; D-Methionine; L-methionyl-L-alanine; L-methionine-R-sulfoxide; Ammonium; O2; Lead; Diphosphate; Salicin; Succinate; Urea.
Boundary reactions, extracellular space, both ways: acetate; N-acetyl-D-glucosamine; L-alanine; L-arabinose; L-argininium(1+); L-asparagine; L-aspartate(1-); calcium(2+); cellobiose; L-cysteinylglycine; Choline; Chloride; Co2+; Cu2+; L-cysteine; Fe2+; Fe3+; Formate; D-Fructose; D-Galactose; D-glucose; L-glutamine; L-glutamate(1-); Glycine; Glycerol 3-phosphate; proton; Water; L-histidine; Hypoxanthine; L-isoleucine; potassium; L-leucine; L-lysinium(1+); Maltose; D-Mannose; L-methionine; L-Methionine Sulfoxide; magnesium; Mn2+; Sodium; Nicotinate; NMN; Ornithine; L-phenylalanine; hydrogenphosphate; (R)-Pantothenate; L-proline; Putrescine; Pyridoxal; Riboflavin; L-serine; sulfate; Spermidine; Sucrose; L-threonine; Thymidine; L-tryptophan; L-tyrosine; uracil; L-valine; Zinc.

Genes: 545696.5.peg.1247, 545696.5.peg.1248, 545696.5.peg.1325, 545696.5.peg.622, 545696.5.peg.1439, 545696.5.peg.1483, 545696.5.peg.1926, 545696.5.peg.222, 545696.5.peg.227, 545696.5.peg.2339, 545696.5.peg.2495, 545696.5.peg.3530, 545696.5.peg.2532, 545696.5.peg.2634, 545696.5.peg.2762, 545696.5.peg.2763, 545696.5.peg.2889, 545696.5.peg.2895, 545696.5.peg.2934, 545696.5.peg.3050, 545696.5.peg.3310, 545696.5.peg.3311, 545696.5.peg.629, 545696.5.peg.630, 545696.5.peg.756, 545696.5.peg.757, 545696.5.peg.760, 545696.5.peg.761, 545696.5.peg.1008, 545696.5.peg.102, 545696.5.peg.103, 545696.5.peg.104, 545696.5.peg.1130, 545696.5.peg.1131, 545696.5.peg.1148, 545696.5.peg.1149, 545696.5.peg.1150, 545696.5.peg.1151, 545696.5.peg.1152, 545696.5.peg.1153, 545696.5.peg.1154, 545696.5.peg.1155, 545696.5.peg.1156, 545696.5.peg.1157, 545696.5.peg.1158, 545696.5.peg.1159, 545696.5.peg.1160, 545696.5.peg.1161, 545696.5.peg.1162, 545696.5.peg.1163, 545696.5.peg.1164, 545696.5.peg.1165, 545696.5.peg.1166, 545696.5.peg.1167, 545696.5.peg.1172, 545696.5.peg.1173, 545696.5.peg.1174, 545696.5.peg.1176, 545696.5.peg.120, 545696.5.peg.124, 545696.5.peg.1276, 545696.5.peg.1336, 545696.5.peg.1472, 545696.5.peg.1507, 545696.5.peg.1508, 545696.5.peg.1603, 545696.5.peg.1613, 545696.5.peg.1657, 545696.5.peg.1714, 545696.5.peg.1715, 545696.5.peg.1867, 545696.5.peg.1868, 545696.5.peg.192, 545696.5.peg.221, 545696.5.peg.223, 545696.5.peg.226, 545696.5.peg.2320, 545696.5.peg.2321, 545696.5.peg.2362, 545696.5.peg.2498, 545696.5.peg.2553, 545696.5.peg.2685, 545696.5.peg.2687, 545696.5.peg.2748, 545696.5.peg.2794, 545696.5.peg.2826, 545696.5.peg.2847, 545696.5.peg.2854, 545696.5.peg.2944, 545696.5.peg.2948, 545696.5.peg.2953, 545696.5.peg.3000, 545696.5.peg.3054, 545696.5.peg.3058, 545696.5.peg.3079, 545696.5.peg.3102, 545696.5.peg.3199, 545696.5.peg.3200, 545696.5.peg.3201, 545696.5.peg.627, 545696.5.peg.682, 545696.5.peg.767, 545696.5.peg.935, 545696.5.peg.100, 545696.5.peg.1175, 545696.5.peg.1487, 545696.5.peg.2720, 545696.5.peg.2833, 545696.5.peg.2935, 545696.5.peg.3057, 545696.5.peg.768, 545696.5.peg.92, 545696.5.peg.99